One subsystem of v4.1.2 (Halion1/dFBA-Y.lipo), a genome-scale metabolic model of Yarrowia lipolytica: 25 reactions and 24 genes.

- 2 acetyl-CoA → acetoacetyl-CoA + CoA in the cytoplasm. acetyl-CoA C-acetyltransferase (EC 2.3.1.9), encoded by YALI0B08536g or YALI0E11099g.
- 2 acetyl-CoA → acetoacetyl-CoA + CoA in the mitochondrion. acetyl-CoA C-acetyltransferase (EC 2.3.1.9), encoded by YALI0B08536g or YALI0E11099g.
- acetaldehyde + H2O + NAD → acetate + 2 H+ + NADH in the mitochondrion. aldehyde dehydrogenase (acetylaldehyde, NAD) (EC 1.2.1.5), encoded by YALI0C03025g or YALI0D07942g or YALI0E00264g or YALI0F04444g. PMID 15256563. Reaction included due to orthology with S. cerevisiae gene, added by getModelFromHomology
- acetaldehyde + H2O + NADP(+) → acetate + 2 H+ + NADPH in the mitochondrion. aldehyde dehydrogenase (acetylaldehyde, NADP) (EC 1.2.1.5), encoded by YALI0C03025g or YALI0D07942g or YALI0E00264g or YALI0F04444g. PMID 15256563. Reaction included due to orthology with S. cerevisiae gene, added by getModelFromHomology
- H2O + indol-3-ylacetaldehyde + NAD → 2 H+ + indole-3-acetate + NADH in the mitochondrion. aldehyde dehydrogenase (indole-3-acetaldehyde, NAD) (EC 1.2.1.5), encoded by YALI0C03025g or YALI0D07942g or YALI0E00264g or YALI0F04444g. Reaction included due to orthology with S. cerevisiae gene, added by getModelFromHomology
- H2O + indol-3-ylacetaldehyde + NADP(+) → 2 H+ + indole-3-acetate + NADPH in the mitochondrion. aldehyde dehydrogenase (indole-3-acetaldehyde, NADP) (EC 1.2.1.5), encoded by YALI0C03025g or YALI0D07942g or YALI0E00264g or YALI0F04444g. PMID 9675847. Reaction included due to orthology with S. cerevisiae gene, added by getModelFromHomology
- 4-aminobutanal + H2O + NAD → gamma-aminobutyrate + 2 H+ + NADH in the mitochondrion. Aminobutyraldehyde dehydrogenase (EC 1.2.1.5), encoded by YALI0C03025g or YALI0D07942g or YALI0E00264g or YALI0F04444g.
- 2 hydrogen peroxide → 2 H2O + oxygen in the cytoplasm. catalase (EC 1.11.1.6), encoded by YALI0E34265g or YALI0E34749g or YALI0F30987g. PMID 3536508.
- 2 hydrogen peroxide → 2 H2O + oxygen in the peroxisome. catalase (EC 1.11.1.6), encoded by YALI0E34265g or YALI0E34749g or YALI0F30987g. PMID 9931255.
- L-tryptophan + oxygen → N-formyl-L-kynurenine in the cytoplasm. L-tryptophan:oxygen 2,3-oxidoreductase (decyclizing) (EC 1.13.11.52), encoded by YALI0F26455g. PMID 12062417. Reaction included due to orthology and bidirectional BLAST with S. cerevisiae gene, added by getModelFromHomology
- H2O + N-formyl-L-kynurenine → formate + H+ + L-kynurenine in the cytoplasm. N-formyl-L-kynurenine amidohydrolase (EC 3.5.1.9), encoded by YALI0C06732g or YALI0E03806g. PMID 18205391. Reaction included due to orthology with S. cerevisiae gene, added by getModelFromHomology
- H2O + L-kynurenine → anthranilate + H+ + L-alanine in the cytoplasm. kynureninase (EC 3.7.1.3), encoded by YALI0B22902g. PMID 12062417. Reaction included due to orthology and bidirectional BLAST with S. cerevisiae gene, added by getModelFromHomology
- L-kynurenine + pyruvate ⇌ L-alanine + kynurenic acid in the cytoplasm. kynurenine aminotransferase (EC 2.6.1.7), encoded by YALI0E28787g. PMID 18205391. Reaction included due to orthology and bidirectional BLAST with S. cerevisiae gene, added by getModelFromHomology
- H+ + L-kynurenine + NADPH + oxygen → 3-hydroxy-L-kynurenine + H2O + NADP(+) in the cytoplasm. kynurenine 3-monooxygenase (EC 1.14.13.9), encoded by YALI0D09867g. PMID 12062417. Reaction included due to orthology and bidirectional BLAST with S. cerevisiae gene, added by getModelFromHomology
- 3-hydroxy-L-kynurenine + H2O → 3-hydroxyanthranilate + L-alanine in the cytoplasm. 3-hydroxy-L-kynurenine hydrolase (EC 3.7.1.3), encoded by YALI0B22902g. Reaction included due to orthology and bidirectional BLAST with S. cerevisiae gene, added by getModelFromHomology
- 3-hydroxyanthranilate + oxygen → 2-amino-3-carboxymuconate-6-semialdehyde + H+ in the cytoplasm. 3-hydroxyanthranilate 3,4-dioxygenase (EC 1.13.11.6), encoded by YALI0B02852g. PMID 9539135. Reaction included due to orthology with S. cerevisiae gene, added by getModelFromHomology
- acetaldehyde + H2O + NADP(+) → acetate + 2 H+ + NADPH in the cytoplasm. aldehyde dehydrogenase (acetaldehyde, NADP) (EC 1.2.1.4), encoded by YALI0C03025g or YALI0D07942g or YALI0E00264g or YALI0F04444g. PMID 15256563. Reaction included due to orthology with S. cerevisiae gene, added by getModelFromHomology
- H2O + indol-3-ylacetaldehyde + NADP(+) → 2 H+ + indole-3-acetate + NADPH in the cytoplasm. aldehyde dehydrogenase (indole-3-acetaldehyde, NADP) (EC 1.2.1.4), encoded by YALI0C03025g or YALI0D07942g or YALI0E00264g or YALI0F04444g. Reaction included due to orthology with S. cerevisiae gene, added by getModelFromHomology
- 2-oxoadipic acid + L-glutamate ⇌ 2-oxoglutarate + L-2-aminoadipate in the cytoplasm. 2-aminoadipate transaminase (EC 2.6.1.39, 2.6.1.57, 2.6.1.7), encoded by YALI0E08360g or YALI0E20977g or YALI0E28787g. PMID 10714900, 19342587. Reaction included due to orthology and bidirectional BLAST with S. cerevisiae gene, added by getModelFromHomology
- 2-oxoglutarate + L-phenylalanine ⇌ keto-phenylpyruvate + L-glutamate in the cytoplasm. phenylalanine transaminase (EC 2.6.1.39, 2.6.1.57), encoded by YALI0E20977g. PMID 9491082, 9491083. Reaction included due to orthology and bidirectional BLAST with S. cerevisiae gene, added by getModelFromHomology
- 3-(4-hydroxyphenyl)pyruvate + L-glutamate ⇌ 2-oxoglutarate + L-tyrosine in the cytoplasm. tyrosine transaminase (EC 2.6.1.39, 2.6.1.57), encoded by YALI0E20977g. PMID 9491082, 9491083. Reaction included due to orthology and bidirectional BLAST with S. cerevisiae gene, added by getModelFromHomology
- 2-oxoglutarate + L-tryptophan → indole-3-pyruvate + L-glutamate in the cytoplasm. tryptophan transaminase (EC 2.6.1.39, 2.6.1.57), encoded by YALI0E20977g. PMID 9491082, 9491083. Reaction included due to orthology and bidirectional BLAST with S. cerevisiae gene, added by getModelFromHomology
- dihydrolipoamide + NAD → H+ + lipoamide + NADH in the mitochondrion. glycine-cleavage complex (lipoamide) (EC 1.2.4.2, 1.4.4.2, 1.8.1.4, 2.1.2.10, 2.3.1.61), encoded by YALI0E00242g and YALI0F02849g and YALI0D20768g and YALI0A09856g. Reaction included due to orthology and bidirectional BLAST with S. cerevisiae gene, added by getModelFromHomology, manual curated grRules
- 2-oxoglutarate + H+ + lipoamide → CO2 + S(8)-succinyldihydrolipoamide in the mitochondrion. oxoglutarate dehydrogenase (lipoamide) (EC 1.2.4.2, 1.8.1.4, 2.3.1.61), encoded by YALI0E16929g and YALI0D20768g and YALI0E33517g. PMID 10224250. Reaction included due to bidirectional BLAST with S. cerevisiae gene, added by getModelFromHomology
- CoA + S(8)-succinyldihydrolipoamide → dihydrolipoamide + succinyl-CoA in the mitochondrion. oxoglutarate dehydrogenase (dihydrolipoamide S-succinyltransferase) (EC 1.2.4.2, 1.8.1.4, 2.3.1.61), encoded by YALI0E16929g and YALI0D20768g and YALI0E33517g. PMID 2178788. Reaction included due to bidirectional BLAST with S. cerevisiae gene, added by getModelFromHomology

Genes: YALI0E08360g, YALI0E20977g, YALI0E28787g, YALI0B22902g, YALI0B02852g, YALI0B08536g, YALI0E11099g, YALI0C03025g, YALI0D07942g, YALI0E00264g, YALI0F04444g, YALI0E34265g, YALI0E34749g, YALI0F30987g, YALI0E00242g, YALI0F02849g, YALI0D20768g, YALI0A09856g, YALI0D09867g, YALI0F26455g, YALI0C06732g, YALI0E03806g, YALI0E16929g, YALI0E33517g

Subsystem: Tryptophan metabolism